Stanieria-Cyanosphaera (paromita98/RECONSTRUCTION-OF-GENOME-SCALE-METABOLIC-MODEL): (R)-cysteate degradation
Organism: Stanieria cyanosphaera
7 reactions and 2 genes.

1. L-Aspartate:2-oxoglutarate aminotransferase (rxn00260_c0), EC 2.6.1.1
   2-Oxoglutarate + L-Aspartate ⇌ L-Glutamate + Oxaloacetate  (cytosol)
   Genes: NC_019748_1_1946043_1944889

2. L-Phenylalanine:2-oxoglutarate aminotransferase (rxn00493_c0), EC 2.6.1.1, 2.6.1.57, 2.6.1.27
   2-Oxoglutarate + L-Phenylalanine ⇌ L-Glutamate + Phenylpyruvate  (cytosol)
   Genes: NC_019748_1_1946043_1944889 or NC_019748_1_3324327_3325463

3. L-Tyrosine:2-oxoglutarate aminotransferase (rxn00527_c0), EC 2.6.1.1
   2-Oxoglutarate + L-Tyrosine ⇌ L-Glutamate + p-hydroxyphenylpyruvate  (cytosol)
   Genes: NC_019748_1_1946043_1944889 or NC_019748_1_3324327_3325463

4. L-Cysteine:2-oxoglutarate aminotransferase (rxn00647_c0), EC 2.6.1.1
   2-Oxoglutarate + L-Cysteine ⇌ L-Glutamate + Mercaptopyruvate  (cytosol)
   Genes: NC_019748_1_1946043_1944889

5. L-Cysteate:2-oxoglutarate aminotransferase (rxn01757_c0), EC 2.6.1.1
   2-Oxoglutarate + L-Cysteate ⇌ L-Glutamate + 3-Sulfopyruvate  (cytosol)
   Genes: NC_019748_1_1946043_1944889

6. 3-Sulfino-L-alanine:2-oxoglutarate aminotransferase (rxn01906_c0), EC 2.6.1.1
   2-Oxoglutarate + 3-Sulfinoalanine ⇌ L-Glutamate + 3-Sulfinopyruvate  (cytosol)
   Genes: NC_019748_1_1946043_1944889

7. L-erythro-4-Hydroxyglutamate:2-oxoglutarate aminotransferase (rxn15507_c0), EC 2.6.1.1
   2-Oxoglutarate + (2S,4R)-2-amino-4-hydroxypentanedioate ⇌ L-Glutamate + (2R)-2-hydroxy-4-oxopentanedioate  (cytosol)
   Genes: NC_019748_1_1946043_1944889

Genes: NC_019748_1_1946043_1944889, NC_019748_1_3324327_3325463